Pathway: Carbapenem biosynthesis - Halorhabdus sp. CBA1104
KEGG pathway hala00332
Organism: Halorhabdus sp. CBA1104 (Prokaryotes > Archaea > Methanobacteriota > Halorhabdus)
The steps and any description are KEGG's general ones. This genome's genes are matched to them by orthology.
Class: Metabolism > Biosynthesis of other secondary metabolites

[Reactions]
L-Glutamate => L-Glutamyl 5-phosphate. ATP + L-Glutamate <=> ADP + L-Glutamyl 5-phosphate (R00239, EC 2.7.2.11). Catalysed by glutamate 5-kinase: proB (Hrd1104_10530).
L-Glutamyl 5-phosphate => L-Glutamate 5-semialdehyde. L-Glutamate 5-semialdehyde + Orthophosphate + NADP+ <=> L-Glutamyl 5-phosphate + NADPH + H+ (R03313, EC 1.2.1.41). Catalysed by glutamate-5-semialdehyde dehydrogenase: Hrd1104_10535.
